A KEGG organism pathway
Organism: Plasmodium cynomolgi (Eukaryotes > Protists > Alveolates > Apicomplexans)
Projected from a reference pathway through KEGG orthologs, so not all of it need apply to this organism.

Reaction sequence 1
1. alpha-D-Glucose => alpha-D-Glucose 6-phosphate. ATP + alpha-D-Glucose <=> ADP + alpha-D-Glucose 6-phosphate (R01786, EC 2.7.1.1). Catalysed by hexokinase: PCYB_113380.
2. alpha-D-Glucose 6-phosphate <=> D-Fructose 6-phosphate (R13199, EC 5.3.1.9). Catalysed by glucose-6-phosphate isomerase: PCYB_132290.
3. D-Fructose 6-phosphate => D-Fructose 1,6-bisphosphate. ATP + D-Fructose 6-phosphate <=> ADP + D-Fructose 1,6-bisphosphate (R00756, EC 2.7.1.11). Catalysed by 6-phosphofructokinase: PCYB_072300.
4. D-Fructose 1,6-bisphosphate <=> Glycerone phosphate + D-Glyceraldehyde 3-phosphate (R01068, EC 4.1.2.13). Catalysed by fructose-bisphosphate aldolase, class I: PCYB_127030.
5. Glycerone phosphate <=> D-Glyceraldehyde 3-phosphate. D-Glyceraldehyde 3-phosphate <=> Glycerone phosphate (R01015, EC 5.3.1.1). Catalysed by triosephosphate isomerase (TIM): PCYB_083100, PCYB_127520.
6. D-Glyceraldehyde 3-phosphate <=> 3-Phospho-D-glyceroyl phosphate. D-Glyceraldehyde 3-phosphate + Orthophosphate + NAD+ <=> 3-Phospho-D-glyceroyl phosphate + NADH + H+ (R01061, EC 1.2.1.12). Catalysed by glyceraldehyde 3-phosphate dehydrogenase (phosphorylating): PCYB_125230.
7. 3-Phospho-D-glyceroyl phosphate <=> 3-Phospho-D-glycerate. ATP + 3-Phospho-D-glycerate <=> ADP + 3-Phospho-D-glyceroyl phosphate (R01512, EC 2.7.2.3). Catalysed by phosphoglycerate kinase: PCYB_073010.
8. 3-Phospho-D-glycerate <=> 2-Phospho-D-glycerate. 2-Phospho-D-glycerate <=> 3-Phospho-D-glycerate (R01518, EC 5.4.2.11). Catalysed by 2,3-bisphosphoglycerate-dependent phosphoglycerate mutase: PCYB_092620.
9. 2-Phospho-D-glycerate <=> Phosphoenolpyruvate. 2-Phospho-D-glycerate <=> Phosphoenolpyruvate + H2O (R00658, EC 4.2.1.11). Catalysed by enolase 1/2/3: PCYB_082570.
10. Phosphoenolpyruvate => Pyruvate. ATP + Pyruvate <=> ADP + Phosphoenolpyruvate (R00200, EC 2.7.1.40). Catalysed by pyruvate kinase: PCYB_063070, PCYB_113120.

Reaction sequence 2
1. Oxaloacetate + Acetyl-CoA <=> Citrate. Citrate + CoA <=> Acetyl-CoA + H2O + Oxaloacetate (R00351, EC 2.3.3.1). Catalysed by citrate synthase: PCYB_061680.
2. Citrate => Isocitrate. Citrate <=> cis-Aconitate + H2O (R01325, EC 4.2.1.3). Catalysed by aconitate hydratase: PCYB_122150. Then: Isocitrate <=> cis-Aconitate + H2O (R01900, EC 4.2.1.3). Catalysed by aconitate hydratase: PCYB_122150. Alternatively: Citrate <=> Isocitrate (R01324, EC 4.2.1.3). Catalysed by aconitate hydratase: PCYB_122150.
3. Isocitrate => 2-Oxoglutarate. Isocitrate + NADP+ <=> Oxalosuccinate + NADPH + H+ (R01899, EC 1.1.1.42). Catalysed by isocitrate dehydrogenase: PCYB_121800. Then: Oxalosuccinate <=> 2-Oxoglutarate + CO2 (R00268, EC 1.1.1.42). Catalysed by isocitrate dehydrogenase: PCYB_121800. Alternatively: Isocitrate + NADP+ <=> 2-Oxoglutarate + CO2 + NADPH + H+ (R00267, EC 1.1.1.42). Catalysed by isocitrate dehydrogenase: PCYB_121800.

Reaction sequence 3 (genes listed for only part of it)
1. beta-D-Glucose 6-phosphate => D-Glucono-1,5-lactone 6-phosphate. beta-D-Glucose 6-phosphate + NADP+ <=> D-Glucono-1,5-lactone 6-phosphate + NADPH + H+ (R02736, EC 1.1.1.363, 1.1.1.49). Catalysed by glucose-6-phosphate 1-dehydrogenase: PCYB_126150. Alternatively: beta-D-Glucose 6-phosphate + NAD+ <=> D-Glucono-1,5-lactone 6-phosphate + NADH + H+ (R10907, EC 1.1.1.363). Catalysed by glucose-6-phosphate 1-dehydrogenase: PCYB_126150.
2. D-Glucono-1,5-lactone 6-phosphate => 6-Phospho-D-gluconate. Reaction R02035. No gene is listed for this step.
3. 6-Phospho-D-gluconate => D-Ribulose 5-phosphate. 6-Phospho-D-gluconate + NADP+ <=> D-Ribulose 5-phosphate + CO2 + NADPH + H+ (R01528, EC 1.1.1.44). Catalysed by 6-phosphogluconate dehydrogenase: PCYB_126060. Alternatively: 6-Phospho-D-gluconate + NAD+ <=> D-Ribulose 5-phosphate + CO2 + NADH + H+ (R10221, EC 1.1.1.343). Catalysed by 6-phosphogluconate dehydrogenase: PCYB_126060.
4. D-Ribulose 5-phosphate <=> D-Xylulose 5-phosphate (R01529, EC 5.1.3.1). Catalysed by ribulose-phosphate 3-epimerase: PCYB_144570.
5. From the product of step 3: D-Ribulose 5-phosphate <=> D-Ribose 5-phosphate. D-Ribose 5-phosphate <=> D-Ribulose 5-phosphate (R01056, EC 5.3.1.6). Catalysed by ribose 5-phosphate isomerase A: PCYB_102710.
6. D-Ribose 5-phosphate + D-Xylulose 5-phosphate <=> Sedoheptulose 7-phosphate + D-Glyceraldehyde 3-phosphate. Sedoheptulose 7-phosphate + D-Glyceraldehyde 3-phosphate <=> D-Ribose 5-phosphate + D-Xylulose 5-phosphate (R01641, EC 2.2.1.1). Catalysed by transketolase: PCYB_114610.
7. Sedoheptulose 7-phosphate + D-Glyceraldehyde 3-phosphate <=> D-Erythrose 4-phosphate + D-Fructose 6-phosphate. Reaction R08575. No gene is listed for this step.
8. D-Erythrose 4-phosphate + D-Xylulose 5-phosphate <=> D-Fructose 6-phosphate + D-Glyceraldehyde 3-phosphate. D-Fructose 6-phosphate + D-Glyceraldehyde 3-phosphate <=> D-Erythrose 4-phosphate + D-Xylulose 5-phosphate (R01067, EC 2.2.1.1). Catalysed by transketolase: PCYB_114610.
9. D-Fructose 6-phosphate <=> alpha-D-Glucose 6-phosphate. Reaction R13199 (PCYB_132290), as in step 2 of reaction sequence 1.
10. alpha-D-Glucose 6-phosphate <=> beta-D-Glucose 6-phosphate (R02739, EC 5.3.1.9). Catalysed by glucose-6-phosphate isomerase: PCYB_132290.

Reaction sequence 4
1. Acetyl-CoA + Oxaloacetate <=> Citrate. Reaction R00351 (PCYB_061680), as in step 1 of reaction sequence 2.
2. Citrate => Isocitrate. Reaction R01325 (PCYB_122150), as in step 2 of reaction sequence 2. Then: Reaction R01900 (PCYB_122150), as in step 2 of reaction sequence 2. Alternatively: Reaction R01324 (PCYB_122150), as in step 2 of reaction sequence 2.
3. Isocitrate => 2-Oxoglutarate. Reaction R01899 (PCYB_121800), as in step 3 of reaction sequence 2. Then: Reaction R00268 (PCYB_121800), as in step 3 of reaction sequence 2. Alternatively: Reaction R00267 (PCYB_121800), as in step 3 of reaction sequence 2.
4. 2-Oxoglutarate + Enzyme N6-(lipoyl)lysine => [Dihydrolipoyllysine-residue succinyltransferase] S-succinyldihydrolipoyllysine. 2-Oxoglutarate + Thiamin diphosphate <=> 3-Carboxy-1-hydroxypropyl-ThPP + CO2 (R00621, EC 1.2.4.2). Catalysed by 2-oxoglutarate dehydrogenase E1 component: PCYB_052050. Then: 3-Carboxy-1-hydroxypropyl-ThPP + Enzyme N6-(lipoyl)lysine <=> [Dihydrolipoyllysine-residue succinyltransferase] S-succinyldihydrolipoyllysine + Thiamin diphosphate (R03316, EC 1.2.4.2). Catalysed by 2-oxoglutarate dehydrogenase E1 component: PCYB_052050. Alternatively: 2-Oxoglutarate + Enzyme N6-(lipoyl)lysine <=> [Dihydrolipoyllysine-residue succinyltransferase] S-succinyldihydrolipoyllysine + CO2 (R01700, EC 1.2.4.2). Catalysed by 2-oxoglutarate dehydrogenase E1 component: PCYB_052050.
5. [Dihydrolipoyllysine-residue succinyltransferase] S-succinyldihydrolipoyllysine => Succinyl-CoA + Enzyme N6-(dihydrolipoyl)lysine. Succinyl-CoA + Enzyme N6-(dihydrolipoyl)lysine <=> CoA + [Dihydrolipoyllysine-residue succinyltransferase] S-succinyldihydrolipoyllysine (R02570, EC 2.3.1.61). Catalysed by 2-oxoglutarate dehydrogenase E2 component (dihydrolipoamide succinyltransferase): PCYB_142990.
6. Enzyme N6-(dihydrolipoyl)lysine => Enzyme N6-(lipoyl)lysine. Enzyme N6-(dihydrolipoyl)lysine + NAD+ <=> Enzyme N6-(lipoyl)lysine + NADH + H+ (R07618, EC 1.8.1.4). Catalysed by dihydrolipoyl dehydrogenase: PCYB_052600, PCYB_145780.
7. Succinyl-CoA <=> Succinate. GTP + Succinate + CoA <=> GDP + Orthophosphate + Succinyl-CoA (R00432, EC 6.2.1.4). Catalysed by succinyl-CoA synthetase alpha subunit: PCYB_091540; succinyl-CoA synthetase beta subunit: PCYB_132710. Alternatively: ITP + Succinate + CoA <=> IDP + Orthophosphate + Succinyl-CoA (R00727, EC 6.2.1.4). Catalysed by succinyl-CoA synthetase alpha subunit: PCYB_091540; succinyl-CoA synthetase beta subunit: PCYB_132710.
8. Succinate <=> Fumarate. Quinone + Succinate <=> Hydroquinone + Fumarate (R02164, EC 1.3.5.1). Catalysed by succinate dehydrogenase (ubiquinone) flavoprotein subunit: PCYB_062870; succinate dehydrogenase (ubiquinone) iron-sulfur subunit: PCYB_143960.
9. Fumarate <=> (S)-Malate. (S)-Malate <=> Fumarate + H2O (R01082, EC 4.2.1.2). Catalysed by fumarate hydratase, class I: PCYB_073490.
10. (S)-Malate => Oxaloacetate. (S)-Malate + Quinone <=> Oxaloacetate + Hydroquinone (R00361, EC 1.1.5.4). Catalysed by malate dehydrogenase (quinone): PCYB_114030.

Reaction sequence 5
1. Phosphoenolpyruvate => Oxaloacetate. Orthophosphate + Oxaloacetate <=> H2O + Phosphoenolpyruvate + CO2 (R00345, EC 4.1.1.31). Catalysed by phosphoenolpyruvate carboxylase: PCYB_133190.
2. Oxaloacetate <=> L-Aspartate. L-Aspartate + 2-Oxoglutarate <=> Oxaloacetate + L-Glutamate (R00355, EC 2.6.1.1). Catalysed by aspartate aminotransferase, mitochondrial: PCYB_042570.
3. L-Aspartate <=> Oxaloacetate. Reaction R00355 (PCYB_042570), as in step 2 of reaction sequence 5.
4. Oxaloacetate => Phosphoenolpyruvate. ATP + Oxaloacetate <=> ADP + Phosphoenolpyruvate + CO2 (R00341, EC 4.1.1.49). Catalysed by phosphoenolpyruvate carboxykinase (ATP): PCYB_122090.

Reaction sequence 6 (genes listed for only part of it)
1. Glycine + Lipoylprotein => [Protein]-S8-aminomethyldihydrolipoyllysine + CO2. Reaction R03425. No gene is listed for this step.
2. [Protein]-S8-aminomethyldihydrolipoyllysine + Tetrahydrofolate <=> Dihydrolipoylprotein + 5,10-Methylenetetrahydrofolate + Ammonia (R04125, EC 2.1.2.10). Catalysed by glycine cleavage system T protein (aminomethyltransferase): PCYB_111510.
3. Dihydrolipoylprotein => Lipoylprotein. Dihydrolipoylprotein + NAD+ <=> Lipoylprotein + NADH + H+ (R03815, EC 1.8.1.4). Catalysed by dihydrolipoyl dehydrogenase: PCYB_052600, PCYB_145780.
4. From the substrate of step 2: Glycine + Tetrahydrofolate => Ammonia + 5,10-Methylenetetrahydrofolate. Glycine + Tetrahydrofolate + NAD+ <=> 5,10-Methylenetetrahydrofolate + Ammonia + CO2 + NADH + H+ (R01221, EC 1.4.1.27). Catalysed by dihydrolipoyl dehydrogenase: PCYB_052600, PCYB_145780; glycine cleavage system T protein (aminomethyltransferase): PCYB_111510; glycine cleavage system H protein: PCYB_093890.

Further reactions
- Acetoacetyl-CoA <=> Acetyl-CoA. 2 Acetyl-CoA <=> CoA + Acetoacetyl-CoA (R00238, EC 2.3.1.9). Catalysed by acetyl-CoA C-acetyltransferase: PCYB_126420.
- D-Erythrose 4-phosphate + Glycerone phosphate => Sedoheptulose 1,7-bisphosphate. Sedoheptulose 1,7-bisphosphate <=> Glycerone phosphate + D-Erythrose 4-phosphate (R01829, EC 4.1.2.13). Catalysed by fructose-bisphosphate aldolase, class I: PCYB_127030.
- Glycine => L-Serine. 5,10-Methylenetetrahydrofolate + Glycine + H2O <=> Tetrahydrofolate + L-Serine (R00945, EC 2.1.2.1). Catalysed by glycine hydroxymethyltransferase: PCYB_146130.
- Acetate => Acetyl-CoA. ATP + Acetate + CoA <=> AMP + Diphosphate + Acetyl-CoA (R00235, EC 6.2.1.1). Catalysed by acetyl-CoA synthetase: PCYB_113020.
- D-Ribose 5-phosphate <=> 5-Phospho-alpha-D-ribose 1-diphosphate. ATP + D-Ribose 5-phosphate <=> AMP + 5-Phospho-alpha-D-ribose 1-diphosphate (R01049, EC 2.7.6.1). Catalysed by ribose-phosphate pyrophosphokinase: PCYB_123480, PCYB_123770.
- Pyruvate => Acetyl-CoA. Pyruvate + CoA + NAD+ <=> Acetyl-CoA + CO2 + NADH + H+ (R00209, EC 1.2.1.104). Catalysed by pyruvate dehydrogenase E1 component subunit alpha: PCYB_093050; pyruvate dehydrogenase E1 component subunit beta: PCYB_126870; dihydrolipoyl dehydrogenase: PCYB_052600, PCYB_145780.
- 2-Oxoglutarate => Succinyl-CoA. 2-Oxoglutarate + CoA + NAD+ <=> Succinyl-CoA + CO2 + NADH + H+ (R08549, EC 1.2.1.105). Catalysed by 2-oxoglutarate dehydrogenase E1 component: PCYB_052050; dihydrolipoyl dehydrogenase: PCYB_052600, PCYB_145780; 2-oxoglutarate dehydrogenase E2 component (dihydrolipoamide succinyltransferase): PCYB_142990.
- alpha-D-Glucose 6-phosphate <=> beta-D-Fructose 6-phosphate (R02740, EC 5.3.1.9). Catalysed by glucose-6-phosphate isomerase: PCYB_132290.

Name of this pathway: Carbon metabolism - Plasmodium cynomolgi
KEGG pathway pcy01200
Class: Pathway map

Carbon metabolism is the most basic aspect of life. This map presents an overall view of central carbon metabolism, where the number of carbons is shown for each compound denoted by a circle, excluding a cofactor (CoA, CoM, THF, or THMPT) that is replaced by an asterisk. The map contains carbon utilization pathways of glycolysis (map00010), pentose phosphate pathway (map00030), and citrate cycle (map00020), and six known carbon fixation pathways (map00710 and map00720) as well as some pathways of methane metabolism (map00680). The six carbon fixation pathways are: (1) reductive pentose phosphate cycle (Calvin cycle) in plants and cyanobacteria that perform oxygenic photosynthesis, (2) reductive citrate cycle in photosynthetic green sulfur bacteria and some chemolithoautotrophs, (3) 3-hydroxypropionate bi-cycle in photosynthetic green nonsulfur bacteria, two variants of 4-hydroxybutyrate pathways in Crenarchaeota called (4) hydroxypropionate-hydroxybutyrate cycle and (5) dicarboxylate-hydroxybutyrate cycle, and (6) reductive acetyl-CoA pathway in methanogenic bacteria.

Modules complete in this genome
- Citrate cycle, first carbon oxidation, oxaloacetate => 2-oxoglutarate (M00010)
- Glycolysis, core module involving three-carbon compounds (M00002)
- PRPP biosynthesis, ribose-5P => PRPP (M00005)
- Glycolysis (Embden-Meyerhof pathway), glucose => pyruvate (M00001)
